One subsystem of AGORA2 Escherichia coli FDA507, a genome-scale metabolic model of Escherichia coli FDA507, version 2.01: 5 reactions and 3 genes.

1. salicylate,NADH:oxygen oxidoreductase, EC 1.14.13.1
   4-Hydroxymethylsalicylate + 2 H+ + NADH + O2 -> 4-Hydroxymethylcatechol + CO2 + H2O + NAD+  (cytosol)
   Genes: WP_000170147.1

2. salicylate,NADH:oxygen oxidoreductase, EC 1.14.13.1
   2 H+ + m-Cresotic acid + NADH + O2 -> 4-Methylcatechol + CO2 + H2O + NAD+  (cytosol)
   Genes: WP_000170147.1

3. Spore photoproduct lyase (EC 4.1.99.-)
   2-Methylnaphthalene + Fumarate -> Naphthyl-2-methyl-succinic acid  (cytosol)
   Genes: WP_001076997.1

4. Acetyl-CoA:acetoacetyl-CoA transferase, alpha subunit (EC 2.8.3.8), EC 2.8.3.-
   Naphthyl-2-methyl-succinic acid + Succinyl-CoA <-> Naphthyl-2-methyl-succinyl-CoA + Succinate  (cytosol)
   Genes: BD37_RS13930 and BD37_RS13930

5. salicylate,NADH:oxygen oxidoreductase, EC 1.14.13.1
   3-Methylsalicylate + 2 H+ + NADH + O2 -> 3-Methylcatechol + CO2 + H2O + NAD+  (cytosol)
   Genes: WP_000170147.1

Subsystem: Naphthalene degradation